# Metabolic pathways - Misgurnus anguillicaudatus (oriental weatherfish) (part 1 of 13)
KEGG pathway manu01100
Organism: Misgurnus anguillicaudatus (oriental weatherfish) (Eukaryotes > Animals > Fishes > Cypriniformes)
Projected from a reference pathway through KEGG orthologs, so not all of it need apply to this organism.
Class: Pathway map

[Fatty acid biosynthesis, elongation (module M00083, complete in this genome)]
(1) Acetyl-[acyl-carrier protein] + Malonyl-[acyl-carrier protein] <=> Acetoacetyl-[acp]. Acetyl-[acyl-carrier protein] + Malonyl-[acyl-carrier protein] <=> Acetoacetyl-[acp] + CO2 + Acyl-carrier protein (R04355, EC 2.3.1.179, 2.3.1.85). Catalysed by fatty acid synthase, animal type: fasn (129421170); 3-oxoacyl-[acyl-carrier-protein] synthase II: oxsm (129455792).
(2) Acetoacetyl-[acp] <=> (3R)-3-Hydroxybutanoyl-[acyl-carrier protein]. (3R)-3-Hydroxybutanoyl-[acyl-carrier protein] + NADP+ <=> Acetoacetyl-[acp] + NADPH + H+ (R04533, EC 2.3.1.85, 1.1.1.-). Catalysed by fatty acid synthase, animal type: fasn; carbonyl reductase 4 / 3-oxoacyl-[acyl-carrier protein] reductase beta subunit: cbr4 (129429421).
(3) (3R)-3-Hydroxybutanoyl-[acyl-carrier protein] <=> But-2-enoyl-[acyl-carrier protein]. (3R)-3-Hydroxybutanoyl-[acyl-carrier protein] <=> But-2-enoyl-[acyl-carrier protein] + H2O (R04428, EC 2.3.1.85, 4.2.1.-). Catalysed by fatty acid synthase, animal type: fasn; 3-hydroxyacyl-thioester dehydratase, animal type: 129453187.
(4) But-2-enoyl-[acyl-carrier protein] <=> Butyryl-[acp]. Butyryl-[acp] + NADP+ <=> But-2-enoyl-[acyl-carrier protein] + NADPH + H+ (R04430, EC 2.3.1.85, 1.3.1.-). Catalysed by fatty acid synthase, animal type: fasn; mitochondrial enoyl-[acyl-carrier protein] reductase / trans-2-enoyl-CoA reductase: mecr (129448018), 141350527.
(5) Butyryl-[acp] + Malonyl-[acyl-carrier protein] <=> 3-Oxohexanoyl-[acp]. Butyryl-[acp] + Malonyl-[acyl-carrier protein] <=> 3-Oxohexanoyl-[acp] + CO2 + Acyl-carrier protein (R04952, EC 2.3.1.179, 2.3.1.85). Catalysed by fatty acid synthase, animal type: fasn; 3-oxoacyl-[acyl-carrier-protein] synthase II: oxsm.
(6) 3-Oxohexanoyl-[acp] <=> (3R)-3-Hydroxyhexanoyl-[acyl-carrier protein]. (3R)-3-Hydroxyhexanoyl-[acyl-carrier protein] + NADP+ <=> 3-Oxohexanoyl-[acp] + NADPH + H+ (R04953, EC 2.3.1.85, 1.1.1.-). Catalysed by fatty acid synthase, animal type: fasn; carbonyl reductase 4 / 3-oxoacyl-[acyl-carrier protein] reductase beta subunit: cbr4.
(7) (3R)-3-Hydroxyhexanoyl-[acyl-carrier protein] <=> trans-Hex-2-enoyl-[acp]. (3R)-3-Hydroxyhexanoyl-[acyl-carrier protein] <=> trans-Hex-2-enoyl-[acp] + H2O (R04954, EC 2.3.1.85, 4.2.1.-). Catalysed by fatty acid synthase, animal type: fasn; 3-hydroxyacyl-thioester dehydratase, animal type: 129453187.
(8) trans-Hex-2-enoyl-[acp] <=> Hexanoyl-[acp]. Hexanoyl-[acp] + NADP+ <=> trans-Hex-2-enoyl-[acp] + NADPH + H+ (R04956, EC 2.3.1.85, 1.3.1.-). Catalysed by fatty acid synthase, animal type: fasn; mitochondrial enoyl-[acyl-carrier protein] reductase / trans-2-enoyl-CoA reductase: mecr, 141350527.
(9) Hexanoyl-[acp] + Malonyl-[acyl-carrier protein] <=> 3-Oxooctanoyl-[acp]. Hexanoyl-[acp] + Malonyl-[acyl-carrier protein] <=> 3-Oxooctanoyl-[acp] + CO2 + Acyl-carrier protein (R04957, EC 2.3.1.179, 2.3.1.85). Catalysed by fatty acid synthase, animal type: fasn; 3-oxoacyl-[acyl-carrier-protein] synthase II: oxsm.
(10) 3-Oxooctanoyl-[acp] <=> (3R)-3-Hydroxyoctanoyl-[acyl-carrier protein]. (3R)-3-Hydroxyoctanoyl-[acyl-carrier protein] + NADP+ <=> 3-Oxooctanoyl-[acp] + NADPH + H+ (R04536, EC 2.3.1.85, 1.1.1.-). Catalysed by fatty acid synthase, animal type: fasn; carbonyl reductase 4 / 3-oxoacyl-[acyl-carrier protein] reductase beta subunit: cbr4.
(11) (3R)-3-Hydroxyoctanoyl-[acyl-carrier protein] <=> trans-Oct-2-enoyl-[acp]. (3R)-3-Hydroxyoctanoyl-[acyl-carrier protein] <=> trans-Oct-2-enoyl-[acp] + H2O (R04537, EC 2.3.1.85, 4.2.1.-). Catalysed by fatty acid synthase, animal type: fasn; 3-hydroxyacyl-thioester dehydratase, animal type: 129453187.
(12) trans-Oct-2-enoyl-[acp] <=> Octanoyl-[acp]. Octanoyl-[acp] + NADP+ <=> trans-Oct-2-enoyl-[acp] + NADPH + H+ (R04959, EC 2.3.1.85, 1.3.1.-). Catalysed by fatty acid synthase, animal type: fasn; mitochondrial enoyl-[acyl-carrier protein] reductase / trans-2-enoyl-CoA reductase: mecr, 141350527.
(13) Octanoyl-[acp] + Malonyl-[acyl-carrier protein] <=> 3-Oxodecanoyl-[acp]. Octanoyl-[acp] + Malonyl-[acyl-carrier protein] <=> 3-Oxodecanoyl-[acp] + CO2 + Acyl-carrier protein (R04960, EC 2.3.1.179, 2.3.1.85). Catalysed by fatty acid synthase, animal type: fasn; 3-oxoacyl-[acyl-carrier-protein] synthase II: oxsm.
(14) 3-Oxodecanoyl-[acp] <=> (3R)-3-Hydroxydecanoyl-[acyl-carrier protein]. (3R)-3-Hydroxydecanoyl-[acyl-carrier protein] + NADP+ <=> 3-Oxodecanoyl-[acp] + NADPH (R04534, EC 2.3.1.85, 1.1.1.-). Catalysed by fatty acid synthase, animal type: fasn; carbonyl reductase 4 / 3-oxoacyl-[acyl-carrier protein] reductase beta subunit: cbr4.
(15) (3R)-3-Hydroxydecanoyl-[acyl-carrier protein] <=> trans-Dec-2-enoyl-[acp]. (3R)-3-Hydroxydecanoyl-[acyl-carrier protein] <=> trans-Dec-2-enoyl-[acp] + H2O (R04535, EC 2.3.1.85, 4.2.1.-). Catalysed by fatty acid synthase, animal type: fasn; 3-hydroxyacyl-thioester dehydratase, animal type: 129453187.
(16) trans-Dec-2-enoyl-[acp] <=> Decanoyl-[acp]. Decanoyl-[acp] + NADP+ <=> trans-Dec-2-enoyl-[acp] + NADPH + H+ (R04962, EC 2.3.1.85, 1.3.1.-). Catalysed by fatty acid synthase, animal type: fasn; mitochondrial enoyl-[acyl-carrier protein] reductase / trans-2-enoyl-CoA reductase: mecr, 141350527.
(17) Decanoyl-[acp] + Malonyl-[acyl-carrier protein] <=> 3-Oxododecanoyl-[acp]. Decanoyl-[acp] + Malonyl-[acyl-carrier protein] <=> 3-Oxododecanoyl-[acp] + CO2 + Acyl-carrier protein (R04963, EC 2.3.1.179, 2.3.1.85). Catalysed by fatty acid synthase, animal type: fasn; 3-oxoacyl-[acyl-carrier-protein] synthase II: oxsm.
(18) 3-Oxododecanoyl-[acp] <=> (3R)-3-Hydroxydodecanoyl-[acyl-carrier protein]. (3R)-3-Hydroxydodecanoyl-[acyl-carrier protein] + NADP+ <=> 3-Oxododecanoyl-[acp] + NADPH + H+ (R04964, EC 2.3.1.85, 1.1.1.-). Catalysed by fatty acid synthase, animal type: fasn; carbonyl reductase 4 / 3-oxoacyl-[acyl-carrier protein] reductase beta subunit: cbr4.
(19) (3R)-3-Hydroxydodecanoyl-[acyl-carrier protein] <=> trans-Dodec-2-enoyl-[acp]. (3R)-3-Hydroxydodecanoyl-[acyl-carrier protein] <=> trans-Dodec-2-enoyl-[acp] + H2O (R04965, EC 2.3.1.85, 4.2.1.-). Catalysed by fatty acid synthase, animal type: fasn; 3-hydroxyacyl-thioester dehydratase, animal type: 129453187.
(20) trans-Dodec-2-enoyl-[acp] <=> Dodecanoyl-[acyl-carrier protein]. Dodecanoyl-[acyl-carrier protein] + NADP+ <=> trans-Dodec-2-enoyl-[acp] + NADPH + H+ (R04725, EC 2.3.1.85, 1.3.1.-). Catalysed by fatty acid synthase, animal type: fasn; mitochondrial enoyl-[acyl-carrier protein] reductase / trans-2-enoyl-CoA reductase: mecr, 141350527.
(21) Dodecanoyl-[acyl-carrier protein] + Malonyl-[acyl-carrier protein] <=> 3-Oxotetradecanoyl-[acp]. Dodecanoyl-[acyl-carrier protein] + Malonyl-[acyl-carrier protein] <=> 3-Oxotetradecanoyl-[acp] + CO2 + Acyl-carrier protein (R04726, EC 2.3.1.179, 2.3.1.85). Catalysed by fatty acid synthase, animal type: fasn; 3-oxoacyl-[acyl-carrier-protein] synthase II: oxsm.
(22) 3-Oxotetradecanoyl-[acp] <=> (3R)-3-Hydroxytetradecanoyl-[acyl-carrier protein]. (3R)-3-Hydroxytetradecanoyl-[acyl-carrier protein] + NADP+ <=> 3-Oxotetradecanoyl-[acp] + NADPH + H+ (R04566, EC 2.3.1.85, 1.1.1.-). Catalysed by fatty acid synthase, animal type: fasn; carbonyl reductase 4 / 3-oxoacyl-[acyl-carrier protein] reductase beta subunit: cbr4.
(23) (3R)-3-Hydroxytetradecanoyl-[acyl-carrier protein] <=> trans-Tetradec-2-enoyl-[acp]. (3R)-3-Hydroxytetradecanoyl-[acyl-carrier protein] <=> trans-Tetradec-2-enoyl-[acp] + H2O (R04568, EC 2.3.1.85, 4.2.1.-). Catalysed by fatty acid synthase, animal type: fasn; 3-hydroxyacyl-thioester dehydratase, animal type: 129453187.
(24) trans-Tetradec-2-enoyl-[acp] <=> Tetradecanoyl-[acp]. Tetradecanoyl-[acp] + NADP+ <=> trans-Tetradec-2-enoyl-[acp] + NADPH + H+ (R04967, EC 2.3.1.85, 1.3.1.-). Catalysed by fatty acid synthase, animal type: fasn; mitochondrial enoyl-[acyl-carrier protein] reductase / trans-2-enoyl-CoA reductase: mecr, 141350527.
(25) Tetradecanoyl-[acp] + Malonyl-[acyl-carrier protein] <=> 3-Oxohexadecanoyl-[acp]. Tetradecanoyl-[acp] + Malonyl-[acyl-carrier protein] <=> 3-Oxohexadecanoyl-[acp] + CO2 + Acyl-carrier protein (R04968, EC 2.3.1.179, 2.3.1.85). Catalysed by fatty acid synthase, animal type: fasn; 3-oxoacyl-[acyl-carrier-protein] synthase II: oxsm.
(26) 3-Oxohexadecanoyl-[acp] <=> (3R)-3-Hydroxypalmitoyl-[acyl-carrier protein]. (3R)-3-Hydroxypalmitoyl-[acyl-carrier protein] + NADP+ <=> 3-Oxohexadecanoyl-[acp] + NADPH + H+ (R04543, EC 2.3.1.85, 1.1.1.-). Catalysed by fatty acid synthase, animal type: fasn; carbonyl reductase 4 / 3-oxoacyl-[acyl-carrier protein] reductase beta subunit: cbr4.
(27) (3R)-3-Hydroxypalmitoyl-[acyl-carrier protein] <=> trans-Hexadec-2-enoyl-[acp]. (3R)-3-Hydroxypalmitoyl-[acyl-carrier protein] <=> trans-Hexadec-2-enoyl-[acp] + H2O (R04544, EC 2.3.1.85, 4.2.1.-). Catalysed by fatty acid synthase, animal type: fasn; 3-hydroxyacyl-thioester dehydratase, animal type: 129453187.
(28) trans-Hexadec-2-enoyl-[acp] <=> Hexadecanoyl-[acp]. Hexadecanoyl-[acp] + NADP+ <=> trans-Hexadec-2-enoyl-[acp] + NADPH + H+ (R04970, EC 2.3.1.85, 1.3.1.-). Catalysed by fatty acid synthase, animal type: fasn; mitochondrial enoyl-[acyl-carrier protein] reductase / trans-2-enoyl-CoA reductase: mecr, 141350527.

[beta-Oxidation (module M00087, complete in this genome)]
(1) Palmitoyl-CoA <=> trans-Hexadec-2-enoyl-CoA. Palmitoyl-CoA + FAD <=> trans-Hexadec-2-enoyl-CoA + FADH2 (R01279, EC 1.3.3.6, 1.3.8.7, 1.3.8.8, 1.3.8.9). Catalysed by acyl-CoA oxidase: acox3 (129448806); acyl-CoA dehydrogenase: acadm (129442222); long-chain-acyl-CoA dehydrogenase: acadl (129419113); very long chain acyl-CoA dehydrogenase: acadvl (129438883).
(2) trans-Hexadec-2-enoyl-CoA <=> (S)-3-Hydroxyhexadecanoyl-CoA. (S)-3-Hydroxyhexadecanoyl-CoA <=> trans-Hexadec-2-enoyl-CoA + H2O (R04738, EC 4.2.1.17). Catalysed by enoyl-CoA hydratase: echs1 (129416686); enoyl-CoA hydratase / 3-hydroxyacyl-CoA dehydrogenase / 3,2-trans-enoyl-CoA isomerase: ehhadh (129452342); enoyl-CoA hydratase / long-chain 3-hydroxyacyl-CoA dehydrogenase: hadhab (129417841), hadhaa (129429768).
(3) (S)-3-Hydroxyhexadecanoyl-CoA <=> 3-Oxopalmitoyl-CoA. (S)-3-Hydroxyhexadecanoyl-CoA + NAD+ <=> 3-Oxopalmitoyl-CoA + NADH + H+ (R04737, EC 1.1.1.211, 1.1.1.35). Catalysed by 3-hydroxyacyl-CoA dehydrogenase: hadh (129444129); enoyl-CoA hydratase / 3-hydroxyacyl-CoA dehydrogenase / 3,2-trans-enoyl-CoA isomerase: ehhadh; enoyl-CoA hydratase / long-chain 3-hydroxyacyl-CoA dehydrogenase: hadhab, hadhaa.
(4) 3-Oxopalmitoyl-CoA <=> Tetradecanoyl-CoA + Acetyl-CoA. Tetradecanoyl-CoA + Acetyl-CoA <=> CoA + 3-Oxopalmitoyl-CoA (R03991, EC 2.3.1.16). Catalysed by acetyl-CoA acyltransferase 2: acaa2 (129413496); acetyl-CoA acyltransferase: hadhb (129429042); acetyl-CoA acyltransferase 1: acaa1 (129426075).
(5) Tetradecanoyl-CoA <=> trans-Tetradec-2-enoyl-CoA. Tetradecanoyl-CoA + FAD <=> trans-Tetradec-2-enoyl-CoA + FADH2 (R03990, EC 1.3.3.6, 1.3.8.7, 1.3.8.8, 1.3.8.9). Catalysed by acyl-CoA oxidase: acox3; acyl-CoA dehydrogenase: acadm; long-chain-acyl-CoA dehydrogenase: acadl; very long chain acyl-CoA dehydrogenase: acadvl.
(6) trans-Tetradec-2-enoyl-CoA <=> (S)-3-Hydroxytetradecanoyl-CoA. (S)-3-Hydroxytetradecanoyl-CoA <=> trans-Tetradec-2-enoyl-CoA + H2O (R04740, EC 4.2.1.17). Catalysed by enoyl-CoA hydratase: echs1; enoyl-CoA hydratase / 3-hydroxyacyl-CoA dehydrogenase / 3,2-trans-enoyl-CoA isomerase: ehhadh; enoyl-CoA hydratase / long-chain 3-hydroxyacyl-CoA dehydrogenase: hadhab, hadhaa.
(7) (S)-3-Hydroxytetradecanoyl-CoA <=> 3-Oxotetradecanoyl-CoA. (S)-3-Hydroxytetradecanoyl-CoA + NAD+ <=> 3-Oxotetradecanoyl-CoA + NADH (R04739, EC 1.1.1.211, 1.1.1.35). Catalysed by 3-hydroxyacyl-CoA dehydrogenase: hadh; enoyl-CoA hydratase / 3-hydroxyacyl-CoA dehydrogenase / 3,2-trans-enoyl-CoA isomerase: ehhadh; enoyl-CoA hydratase / long-chain 3-hydroxyacyl-CoA dehydrogenase: hadhab, hadhaa.
(8) 3-Oxotetradecanoyl-CoA <=> Lauroyl-CoA + Acetyl-CoA. Lauroyl-CoA + Acetyl-CoA <=> CoA + 3-Oxotetradecanoyl-CoA (R03858, EC 2.3.1.16). Catalysed by acetyl-CoA acyltransferase 2: acaa2; acetyl-CoA acyltransferase: hadhb; acetyl-CoA acyltransferase 1: acaa1.
(9) Lauroyl-CoA <=> 2-trans-Dodecenoyl-CoA. Lauroyl-CoA + FAD <=> 2-trans-Dodecenoyl-CoA + FADH2 (R03857, EC 1.3.3.6, 1.3.8.7, 1.3.8.8). Catalysed by acyl-CoA oxidase: acox3; acyl-CoA dehydrogenase: acadm; long-chain-acyl-CoA dehydrogenase: acadl.
(10) 2-trans-Dodecenoyl-CoA <=> (S)-3-Hydroxydodecanoyl-CoA. (S)-3-Hydroxydodecanoyl-CoA <=> 2-trans-Dodecenoyl-CoA + H2O (R04170, EC 4.2.1.17). Catalysed by enoyl-CoA hydratase: echs1; enoyl-CoA hydratase / 3-hydroxyacyl-CoA dehydrogenase / 3,2-trans-enoyl-CoA isomerase: ehhadh; enoyl-CoA hydratase / long-chain 3-hydroxyacyl-CoA dehydrogenase: hadhab, hadhaa.
(11) (S)-3-Hydroxydodecanoyl-CoA <=> 3-Oxododecanoyl-CoA. (S)-3-Hydroxydodecanoyl-CoA + NAD+ <=> 3-Oxododecanoyl-CoA + NADH + H+ (R04741, EC 1.1.1.211, 1.1.1.35). Catalysed by 3-hydroxyacyl-CoA dehydrogenase: hadh; enoyl-CoA hydratase / 3-hydroxyacyl-CoA dehydrogenase / 3,2-trans-enoyl-CoA isomerase: ehhadh; enoyl-CoA hydratase / long-chain 3-hydroxyacyl-CoA dehydrogenase: hadhab, hadhaa.
(12) 3-Oxododecanoyl-CoA <=> Decanoyl-CoA + Acetyl-CoA. Decanoyl-CoA + Acetyl-CoA <=> CoA + 3-Oxododecanoyl-CoA (R04742, EC 2.3.1.16). Catalysed by acetyl-CoA acyltransferase 2: acaa2; acetyl-CoA acyltransferase: hadhb; acetyl-CoA acyltransferase 1: acaa1.
(13) Decanoyl-CoA <=> trans-Dec-2-enoyl-CoA. Decanoyl-CoA + FAD <=> trans-Dec-2-enoyl-CoA + FADH2 (R04754, EC 1.3.3.6, 1.3.8.7, 1.3.8.8). Catalysed by acyl-CoA oxidase: acox3; acyl-CoA dehydrogenase: acadm; long-chain-acyl-CoA dehydrogenase: acadl.
(14) trans-Dec-2-enoyl-CoA <=> (S)-Hydroxydecanoyl-CoA. (S)-Hydroxydecanoyl-CoA <=> trans-Dec-2-enoyl-CoA + H2O (R04744, EC 4.2.1.17). Catalysed by enoyl-CoA hydratase: echs1; enoyl-CoA hydratase / 3-hydroxyacyl-CoA dehydrogenase / 3,2-trans-enoyl-CoA isomerase: ehhadh; enoyl-CoA hydratase / long-chain 3-hydroxyacyl-CoA dehydrogenase: hadhab, hadhaa.
(15) (S)-Hydroxydecanoyl-CoA <=> 3-Oxodecanoyl-CoA. (S)-Hydroxydecanoyl-CoA + NAD+ <=> 3-Oxodecanoyl-CoA + NADH + H+ (R04743, EC 1.1.1.211, 1.1.1.35). Catalysed by 3-hydroxyacyl-CoA dehydrogenase: hadh; enoyl-CoA hydratase / 3-hydroxyacyl-CoA dehydrogenase / 3,2-trans-enoyl-CoA isomerase: ehhadh; enoyl-CoA hydratase / long-chain 3-hydroxyacyl-CoA dehydrogenase: hadhab, hadhaa.
(16) 3-Oxodecanoyl-CoA <=> Octanoyl-CoA + Acetyl-CoA. Octanoyl-CoA + Acetyl-CoA <=> CoA + 3-Oxodecanoyl-CoA (R03778, EC 2.3.1.16). Catalysed by acetyl-CoA acyltransferase 2: acaa2; acetyl-CoA acyltransferase: hadhb; acetyl-CoA acyltransferase 1: acaa1.
(17) Octanoyl-CoA <=> trans-Oct-2-enoyl-CoA. Octanoyl-CoA + FAD <=> trans-Oct-2-enoyl-CoA + FADH2 (R03777, EC 1.3.3.6, 1.3.8.7, 1.3.8.8). Catalysed by acyl-CoA oxidase: acox3; acyl-CoA dehydrogenase: acadm; long-chain-acyl-CoA dehydrogenase: acadl.
(18) trans-Oct-2-enoyl-CoA <=> (S)-3-Hydroxyoctanoyl-CoA. (S)-3-Hydroxyoctanoyl-CoA <=> trans-Oct-2-enoyl-CoA + H2O (R04746, EC 4.2.1.17). Catalysed by enoyl-CoA hydratase: echs1; enoyl-CoA hydratase / 3-hydroxyacyl-CoA dehydrogenase / 3,2-trans-enoyl-CoA isomerase: ehhadh; enoyl-CoA hydratase / long-chain 3-hydroxyacyl-CoA dehydrogenase: hadhab, hadhaa.
(19) (S)-3-Hydroxyoctanoyl-CoA <=> 3-Oxooctanoyl-CoA. (S)-3-Hydroxyoctanoyl-CoA + NAD+ <=> 3-Oxooctanoyl-CoA + NADH + H+ (R04745, EC 1.1.1.211, 1.1.1.35). Catalysed by 3-hydroxyacyl-CoA dehydrogenase: hadh; enoyl-CoA hydratase / 3-hydroxyacyl-CoA dehydrogenase / 3,2-trans-enoyl-CoA isomerase: ehhadh; enoyl-CoA hydratase / long-chain 3-hydroxyacyl-CoA dehydrogenase: hadhab, hadhaa.
(20) 3-Oxooctanoyl-CoA <=> Hexanoyl-CoA + Acetyl-CoA. Hexanoyl-CoA + Acetyl-CoA <=> CoA + 3-Oxooctanoyl-CoA (R04747, EC 2.3.1.16). Catalysed by acetyl-CoA acyltransferase 2: acaa2; acetyl-CoA acyltransferase: hadhb; acetyl-CoA acyltransferase 1: acaa1.
(21) Hexanoyl-CoA <=> trans-Hex-2-enoyl-CoA. Hexanoyl-CoA + FAD <=> trans-Hex-2-enoyl-CoA + FADH2 (R04751, EC 1.3.3.6, 1.3.8.1, 1.3.8.5, 1.3.8.7, 1.3.8.8). Catalysed by acyl-CoA oxidase: acox3; butyryl-CoA dehydrogenase: acads (129446523); acyl-CoA dehydrogenase: acadm; long-chain-acyl-CoA dehydrogenase: acadl; short-chain 2-methylacyl-CoA dehydrogenase: acadsb (129421497).
(22) trans-Hex-2-enoyl-CoA <=> (S)-Hydroxyhexanoyl-CoA. (S)-Hydroxyhexanoyl-CoA <=> trans-Hex-2-enoyl-CoA + H2O (R04749, EC 4.2.1.17). Catalysed by enoyl-CoA hydratase: echs1; enoyl-CoA hydratase / 3-hydroxyacyl-CoA dehydrogenase / 3,2-trans-enoyl-CoA isomerase: ehhadh; enoyl-CoA hydratase / long-chain 3-hydroxyacyl-CoA dehydrogenase: hadhab, hadhaa.
(23) (S)-Hydroxyhexanoyl-CoA <=> 3-Oxohexanoyl-CoA. (S)-Hydroxyhexanoyl-CoA + NAD+ <=> 3-Oxohexanoyl-CoA + NADH + H+ (R04748, EC 1.1.1.211, 1.1.1.35). Catalysed by 3-hydroxyacyl-CoA dehydrogenase: hadh; enoyl-CoA hydratase / 3-hydroxyacyl-CoA dehydrogenase / 3,2-trans-enoyl-CoA isomerase: ehhadh; enoyl-CoA hydratase / long-chain 3-hydroxyacyl-CoA dehydrogenase: hadhab, hadhaa.
(24) 3-Oxohexanoyl-CoA <=> Butanoyl-CoA + Acetyl-CoA. Acetyl-CoA + Butanoyl-CoA <=> CoA + 3-Oxohexanoyl-CoA (R01177, EC 2.3.1.16, 2.3.1.9). Catalysed by acetyl-CoA C-acetyltransferase: acat2 (129429126), acat1 (129446694); acetyl-CoA acyltransferase 2: acaa2; acetyl-CoA acyltransferase: hadhb; acetyl-CoA acyltransferase 1: acaa1.
(25) Butanoyl-CoA <=> Crotonoyl-CoA. Butanoyl-CoA + FAD <=> FADH2 + Crotonoyl-CoA (R01175, EC 1.3.3.6, 1.3.8.1, 1.3.8.7). Catalysed by acyl-CoA oxidase: acox3; butyryl-CoA dehydrogenase: acads; acyl-CoA dehydrogenase: acadm; short-chain 2-methylacyl-CoA dehydrogenase: acadsb.
(26) Crotonoyl-CoA <=> (S)-3-Hydroxybutanoyl-CoA. (S)-3-Hydroxybutanoyl-CoA <=> Crotonoyl-CoA + H2O (R03026, EC 4.2.1.17). Catalysed by enoyl-CoA hydratase: echs1; enoyl-CoA hydratase / 3-hydroxyacyl-CoA dehydrogenase / 3,2-trans-enoyl-CoA isomerase: ehhadh; enoyl-CoA hydratase / long-chain 3-hydroxyacyl-CoA dehydrogenase: hadhab, hadhaa.
(27) (S)-3-Hydroxybutanoyl-CoA <=> Acetoacetyl-CoA. (S)-3-Hydroxybutanoyl-CoA + NAD+ <=> Acetoacetyl-CoA + NADH + H+ (R01975, EC 1.1.1.35). Catalysed by 3-hydroxyacyl-CoA dehydrogenase: hadh; enoyl-CoA hydratase / 3-hydroxyacyl-CoA dehydrogenase / 3,2-trans-enoyl-CoA isomerase: ehhadh.
(28) Acetoacetyl-CoA <=> Acetyl-CoA. 2 Acetyl-CoA <=> CoA + Acetoacetyl-CoA (R00238, EC 2.3.1.16, 2.3.1.9). Catalysed by acetyl-CoA C-acetyltransferase: acat2, acat1; acetyl-CoA acyltransferase 2: acaa2; acetyl-CoA acyltransferase: hadhb; acetyl-CoA acyltransferase 1: acaa1.

[Fatty acid elongation in mitochondria (module M00085, complete in this genome)]
(1) Acyl-CoA + Acetyl-CoA => 3-Oxoacyl-CoA. Acyl-CoA + Acetyl-CoA <=> CoA + 3-Oxoacyl-CoA (R00391, EC 2.3.1.16). Catalysed by acetyl-CoA acyltransferase 2: acaa2; acetyl-CoA acyltransferase: hadhb.
(2) 3-Oxoacyl-CoA => (3S)-3-Hydroxyacyl-CoA. (3S)-3-Hydroxyacyl-CoA + NAD+ <=> 3-Oxoacyl-CoA + NADH + H+ (R01778, EC 1.1.1.211, 1.1.1.35). Catalysed by 3-hydroxyacyl-CoA dehydrogenase: hadh; enoyl-CoA hydratase / long-chain 3-hydroxyacyl-CoA dehydrogenase: hadhab, hadhaa.
(3) (3S)-3-Hydroxyacyl-CoA => trans-2,3-Dehydroacyl-CoA. (3S)-3-Hydroxyacyl-CoA <=> trans-2,3-Dehydroacyl-CoA + H2O (R02685, EC 4.2.1.17). Catalysed by enoyl-CoA hydratase: echs1; enoyl-CoA hydratase / long-chain 3-hydroxyacyl-CoA dehydrogenase: hadhab, hadhaa.
(4) trans-2,3-Dehydroacyl-CoA => Acyl-CoA. Acyl-CoA + NADP+ <=> trans-2,3-Dehydroacyl-CoA + NADPH + H+ (R07162, EC 1.3.1.38). Catalysed by mitochondrial enoyl-[acyl-carrier protein] reductase / trans-2-enoyl-CoA reductase: mecr, 141350527.
(5) From the substrate of step 1: Butanoyl-CoA + Acetyl-CoA <=> 3-Oxohexanoyl-CoA. Reaction R01177 (acat2, acat1, acaa2, hadhb, acaa1), as in step 24 of module M00087.
(6) 3-Oxohexanoyl-CoA <=> (S)-Hydroxyhexanoyl-CoA. Reaction R04748 (hadh, ehhadh, hadhab, hadhaa), as in step 23 of module M00087.
(7) (S)-Hydroxyhexanoyl-CoA <=> trans-Hex-2-enoyl-CoA. Reaction R04749 (echs1, ehhadh, hadhab, hadhaa), as in step 22 of module M00087.
(8) trans-Hex-2-enoyl-CoA <=> Hexanoyl-CoA. trans-Hex-2-enoyl-CoA + NADPH + H+ <=> Hexanoyl-CoA + NADP+ (R06985, EC 1.3.1.38). Catalysed by mitochondrial enoyl-[acyl-carrier protein] reductase / trans-2-enoyl-CoA reductase: mecr, 141350527.
(9) Hexanoyl-CoA + Acetyl-CoA <=> 3-Oxooctanoyl-CoA. Reaction R04747 (acaa2, hadhb, acaa1), as in step 20 of module M00087.
(10) 3-Oxooctanoyl-CoA <=> (S)-3-Hydroxyoctanoyl-CoA. Reaction R04745 (hadh, ehhadh, hadhab, hadhaa), as in step 19 of module M00087.
(11) (S)-3-Hydroxyoctanoyl-CoA <=> trans-Oct-2-enoyl-CoA. Reaction R04746 (echs1, ehhadh, hadhab, hadhaa), as in step 18 of module M00087.
(12) trans-Oct-2-enoyl-CoA <=> Octanoyl-CoA. Octanoyl-CoA + NADP+ <=> trans-Oct-2-enoyl-CoA + NADPH + H+ (R03776, EC 1.3.1.38). Catalysed by mitochondrial enoyl-[acyl-carrier protein] reductase / trans-2-enoyl-CoA reductase: mecr, 141350527.
(13) Octanoyl-CoA + Acetyl-CoA <=> 3-Oxodecanoyl-CoA. Reaction R03778 (acaa2, hadhb, acaa1), as in step 16 of module M00087.
(14) 3-Oxodecanoyl-CoA <=> (S)-Hydroxydecanoyl-CoA. Reaction R04743 (hadh, ehhadh, hadhab, hadhaa), as in step 15 of module M00087.
(15) (S)-Hydroxydecanoyl-CoA <=> trans-Dec-2-enoyl-CoA. Reaction R04744 (echs1, ehhadh, hadhab, hadhaa), as in step 14 of module M00087.
(16) trans-Dec-2-enoyl-CoA <=> Decanoyl-CoA. Decanoyl-CoA + NADP+ <=> trans-Dec-2-enoyl-CoA + NADPH + H+ (R04753, EC 1.3.1.38). Catalysed by mitochondrial enoyl-[acyl-carrier protein] reductase / trans-2-enoyl-CoA reductase: mecr, 141350527.
(17) Decanoyl-CoA + Acetyl-CoA <=> 3-Oxododecanoyl-CoA. Reaction R04742 (acaa2, hadhb, acaa1), as in step 12 of module M00087.
(18) 3-Oxododecanoyl-CoA <=> (S)-3-Hydroxydodecanoyl-CoA. Reaction R04741 (hadh, ehhadh, hadhab, hadhaa), as in step 11 of module M00087.
(19) (S)-3-Hydroxydodecanoyl-CoA <=> 2-trans-Dodecenoyl-CoA. Reaction R04170 (echs1, ehhadh, hadhab, hadhaa), as in step 10 of module M00087.
(20) 2-trans-Dodecenoyl-CoA <=> Lauroyl-CoA. Lauroyl-CoA + NADP+ <=> 2-trans-Dodecenoyl-CoA + NADPH + H+ (R03856, EC 1.3.1.38). Catalysed by mitochondrial enoyl-[acyl-carrier protein] reductase / trans-2-enoyl-CoA reductase: mecr, 141350527.
(21) Lauroyl-CoA + Acetyl-CoA <=> 3-Oxotetradecanoyl-CoA. Reaction R03858 (acaa2, hadhb, acaa1), as in step 8 of module M00087.
(22) 3-Oxotetradecanoyl-CoA <=> (S)-3-Hydroxytetradecanoyl-CoA. Reaction R04739 (hadh, ehhadh, hadhab, hadhaa), as in step 7 of module M00087.
(23) (S)-3-Hydroxytetradecanoyl-CoA <=> trans-Tetradec-2-enoyl-CoA. Reaction R04740 (echs1, ehhadh, hadhab, hadhaa), as in step 6 of module M00087.
(24) trans-Tetradec-2-enoyl-CoA <=> Tetradecanoyl-CoA. Tetradecanoyl-CoA + NADP+ <=> trans-Tetradec-2-enoyl-CoA + NADPH + H+ (R03989, EC 1.3.1.38). Catalysed by mitochondrial enoyl-[acyl-carrier protein] reductase / trans-2-enoyl-CoA reductase: mecr, 141350527.
(25) Tetradecanoyl-CoA + Acetyl-CoA <=> 3-Oxopalmitoyl-CoA. Reaction R03991 (acaa2, hadhb, acaa1), as in step 4 of module M00087.
(26) 3-Oxopalmitoyl-CoA <=> (S)-3-Hydroxyhexadecanoyl-CoA. Reaction R04737 (hadh, ehhadh, hadhab, hadhaa), as in step 3 of module M00087.
(27) (S)-3-Hydroxyhexadecanoyl-CoA <=> trans-Hexadec-2-enoyl-CoA. Reaction R04738 (echs1, ehhadh, hadhab, hadhaa), as in step 2 of module M00087.
(28) trans-Hexadec-2-enoyl-CoA <=> Palmitoyl-CoA. Palmitoyl-CoA + NADP+ <=> trans-Hexadec-2-enoyl-CoA + NADPH + H+ (R01278, EC 1.3.1.38). Catalysed by mitochondrial enoyl-[acyl-carrier protein] reductase / trans-2-enoyl-CoA reductase: mecr, 141350527.

[Cholesterol biosynthesis, FPP => cholesterol (module M00101, complete in this genome)]
(1) trans,trans-Farnesyl diphosphate <=> Presqualene diphosphate. 2 trans,trans-Farnesyl diphosphate <=> Diphosphate + Presqualene diphosphate (R00702, EC 2.5.1.21). Catalysed by farnesyl-diphosphate farnesyltransferase: fdft1 (129429227).
(2) Presqualene diphosphate <=> Squalene. Presqualene diphosphate + NADPH + H+ <=> Diphosphate + Squalene + NADP+ (R02872, EC 2.5.1.21). Catalysed by farnesyl-diphosphate farnesyltransferase: fdft1.
(3) Squalene <=> (S)-2,3-Epoxysqualene. Squalene + Oxygen + [Reduced NADPH---hemoprotein reductase] <=> (S)-2,3-Epoxysqualene + [Oxidized NADPH---hemoprotein reductase] + H2O (R02874, EC 1.14.14.17). Catalysed by squalene monooxygenase: sqlea (129448752).
(4) (S)-2,3-Epoxysqualene <=> Lanosterol (R03199, EC 5.4.99.7). Catalysed by lanosterol synthase: lss (129452200).
(5) Lanosterol <=> 4,4-Dimethyl-5alpha-cholesta-8,14,24-trien-3beta-ol. Lanosterol + 3 [Reduced NADPH---hemoprotein reductase] + 3 Oxygen <=> 4,4-Dimethyl-5alpha-cholesta-8,14,24-trien-3beta-ol + Formate + 3 [Oxidized NADPH---hemoprotein reductase] + 4 H2O (R05640, EC 1.14.14.154). Catalysed by sterol 14alpha-demethylase: cyp51a1 (129455454).
(6) 4,4-Dimethyl-5alpha-cholesta-8,14,24-trien-3beta-ol <=> 14-Demethyllanosterol. 14-Demethyllanosterol + NADP+ <=> 4,4-Dimethyl-5alpha-cholesta-8,14,24-trien-3beta-ol + NADPH + H+ (R05639, EC 1.3.1.70). Catalysed by Delta14-sterol reductase: tm7sf2 (129446913); Delta14-sterol reductase (lamin-B receptor): lbr (129430174).
(7) 14-Demethyllanosterol <=> 4alpha-Methylzymosterol-4-carboxylate. 14-Demethyllanosterol + 6 Ferrocytochrome b5 + 3 Oxygen + 6 H+ <=> 4alpha-Methylzymosterol-4-carboxylate + 6 Ferricytochrome b5 + 4 H2O (R07509, EC 1.14.18.9). Catalysed by methylsterol monooxygenase: msmo1 (129444709).
(8) 4alpha-Methylzymosterol-4-carboxylate <=> 3-Keto-4-methylzymosterol. 4alpha-Methylzymosterol-4-carboxylate + NADP+ <=> 3-Keto-4-methylzymosterol + NADPH + H+ + CO2 (R07494, EC 1.1.1.170). Catalysed by sterol-4alpha-carboxylate 3-dehydrogenase (decarboxylating): nsdhl (129421858).
(9) 3-Keto-4-methylzymosterol <=> 4alpha-Methylzymosterol. 3-Keto-4-methylzymosterol + NADPH + H+ <=> 4alpha-Methylzymosterol + NADP+ (R07495, EC 1.1.1.270). Catalysed by 17beta-estradiol 17-dehydrogenase / 3beta-hydroxysteroid 3-dehydrogenase: hsd17b7 (129450993).
(10) 4alpha-Methylzymosterol <=> 4alpha-Carboxy-5alpha-cholesta-8,24-dien-3beta-ol. 4alpha-Methylzymosterol + 6 Ferrocytochrome b5 + 3 Oxygen + 6 H+ <=> 4alpha-Carboxy-5alpha-cholesta-8,24-dien-3beta-ol + 6 Ferricytochrome b5 + 4 H2O (R12403, EC 1.14.18.9). Catalysed by methylsterol monooxygenase: msmo1.
(11) 4alpha-Carboxy-5alpha-cholesta-8,24-dien-3beta-ol <=> Zymosterone. 4alpha-Carboxy-5alpha-cholesta-8,24-dien-3beta-ol + NADP+ <=> Zymosterone + NADPH + H+ + CO2 (R12404, EC 1.1.1.170). Catalysed by sterol-4alpha-carboxylate 3-dehydrogenase (decarboxylating): nsdhl.
(12) Zymosterone <=> Zymosterol. Zymosterone + NADPH + H+ <=> Zymosterol + NADP+ (R12405, EC 1.1.1.270). Catalysed by 17beta-estradiol 17-dehydrogenase / 3beta-hydroxysteroid 3-dehydrogenase: hsd17b7.
(13) Zymosterol <=> 5alpha-Cholest-8-en-3beta-ol. Zymosterol + NADPH + H+ <=> 5alpha-Cholest-8-en-3beta-ol + NADP+ (R07498, EC 1.3.1.72). Catalysed by Delta24-sterol reductase: dhcr24 (129429672).
(14) 5alpha-Cholest-8-en-3beta-ol <=> Lathosterol. Lathosterol <=> 5alpha-Cholest-8-en-3beta-ol (R03353, EC 5.3.3.5). Catalysed by cholestenol Delta-isomerase: ebp (129431214).
(15) Lathosterol <=> 7-Dehydrocholesterol. Lathosterol + 2 Ferrocytochrome b5 + Oxygen + 2 H+ <=> 7-Dehydrocholesterol + 2 Ferricytochrome b5 + 2 H2O (R07215, EC 1.14.19.20). Catalysed by Delta7-sterol 5-desaturase: sc5d (129424160).
(16) 7-Dehydrocholesterol <=> Cholesterol. Cholesterol + NAD+ <=> 7-Dehydrocholesterol + NADH + H+ (R01451, EC 1.3.1.21). Catalysed by 7-dehydrocholesterol reductase: dhcr7 (129451254). Alternatively: Cholesterol + NADP+ <=> 7-Dehydrocholesterol + NADPH + H+ (R01456, EC 1.3.1.21). Catalysed by 7-dehydrocholesterol reductase: dhcr7.

[N-glycan precursor biosynthesis (module M00055, complete in this genome)]
(1) Dolichyl phosphate <=> N-Acetyl-D-glucosaminyldiphosphodolichol. UDP-N-acetyl-alpha-D-glucosamine + Dolichyl phosphate <=> UMP + N-Acetyl-D-glucosaminyldiphosphodolichol (R05969, EC 2.7.8.15). Catalysed by UDP-N-acetylglucosamine--dolichyl-phosphate N-acetylglucosaminephosphotransferase: dpagt1 (129440200).
(2) N-Acetyl-D-glucosaminyldiphosphodolichol <=> N,N'-Chitobiosyldiphosphodolichol. UDP-N-acetyl-D-glucosamine + N-Acetyl-D-glucosaminyldiphosphodolichol <=> UDP + N,N'-Chitobiosyldiphosphodolichol (R05970, EC 2.4.1.141). Catalysed by beta-1,4-N-acetylglucosaminyltransferase: 129422474, alg13 (129423430); beta-1,4-N-acetylglucosaminyltransferase: alg14 (129426026).
(3) N,N'-Chitobiosyldiphosphodolichol <=> (GlcNAc)2 (Man)1 (PP-Dol)1. GDP-D-mannose + N,N'-Chitobiosyldiphosphodolichol <=> GDP + G00003 (R05972, EC 2.4.1.142). Catalysed by beta-1,4-mannosyltransferase: alg1 (129436169).
(4) (GlcNAc)2 (Man)1 (PP-Dol)1 <=> (GlcNAc)2 (Man)2 (PP-Dol)1. GDP-D-mannose + G00003 <=> GDP + G00004 (R05973, EC 2.4.1.132). Catalysed by alpha-1,3/alpha-1,6-mannosyltransferase: alg2 (129448068).
(5) (GlcNAc)2 (Man)2 (PP-Dol)1 <=> (GlcNAc)2 (Man)3 (PP-Dol)1. GDP-D-mannose + G00004 <=> GDP + G00005 (R06238, EC 2.4.1.257). Catalysed by alpha-1,3/alpha-1,6-mannosyltransferase: alg2.
(6) (GlcNAc)2 (Man)3 (PP-Dol)1 <=> (GlcNAc)2 (Man)4 (PP-Dol)1. G00005 + GDP-D-mannose <=> G10526 + GDP (R06127, EC 2.4.1.131). Catalysed by alpha-1,2-mannosyltransferase: alg11 (129427833).
(7) (GlcNAc)2 (Man)4 (PP-Dol)1 <=> (GlcNAc)2 (Man)5 (PP-Dol)1. G10526 + GDP-D-mannose <=> G00006 + GDP (R06128, EC 2.4.1.131). Catalysed by alpha-1,2-mannosyltransferase: alg11.
(8) (GlcNAc)2 (Man)5 (PP-Dol)1 <=> (GlcNAc)2 (Man)6 (PP-Dol)1. Dolichyl phosphate D-mannose + G00006 <=> Dolichyl phosphate + G10595 (R06258, EC 2.4.1.258). Catalysed by alpha-1,3-mannosyltransferase: alg3 (129443019).
(9) (GlcNAc)2 (Man)6 (PP-Dol)1 <=> (GlcNAc)2 (Man)7 (PP-Dol)1. Dolichyl phosphate D-mannose + G10595 <=> Dolichyl phosphate + G10596 (R06259, EC 2.4.1.259). Catalysed by alpha-1,2-mannosyltransferase: alg9 (129440864).
(10) (GlcNAc)2 (Man)7 (PP-Dol)1 <=> (GlcNAc)2 (Man)8 (PP-Dol)1. Dolichyl phosphate D-mannose + G10596 <=> Dolichyl phosphate + G10597 (R06260, EC 2.4.1.260). Catalysed by alpha-1,6-mannosyltransferase: alg12 (129432481).
